# De Novo Triacylglycerol Biosynthesis TG(22:1(13Z)/20:1(11Z)/20:4(5Z,8Z,11Z,14Z)) (PW174049)

Organism: Rattus norvegicus
Category: Metabolic
Propagated by homology from PW024432

## Description
A triglyceride (TG, triacylglycerol, TAG, or triacylglyceride) is an ester derived from glycerol and three fatty acids. Triglycerides are the main constituents of body fat in humans and other animals, as well as vegetable fat. They are also present in the blood to enable the bidirectional transference of adipose fat and blood glucose from the liver, and are a major component of human skin oils. (Wikipedia) De novo biosynthesis of triglycerides is also known as the phosphatidic acid pathway, and it is mainly associated with the liver and adipose tissue. All membrane-localized enzymes are coloured dark green in the image. First, dihydroxyacetone phosphate (or glycerone phosphate) from glycolysis is used by the cytosolic enzyme glycerol-3-phosphate dehydrogenase [NAD(+)] to synthesize sn-glycerol 3-phosphate. Second, the mitochondrial outer membrane enzyme glycerol-3-phosphate acyltransferase esterifies an acyl-group to the sn-1 position of sn-glycerol 3-phosphate to form 1-acyl-sn-glycerol 3-phosphate (lysophosphatidic acid or LPA). The next three steps are localized to the endoplasmic reticulum membrane. The enzyme 1-acyl-sn-glycerol-3-phosphate acyltransferase converts LPA into phosphatidic acid (1,2-diacyl-sn-glycerol 3-phosphate) by esterifying an acyl-group to the sn-2 position of the glycerol backbone. Next, magnesium-dependent phosphatidate phosphatase catalyzes the conversion of phosphatidic acid into diacylglycerol. Last, the enzyme diacylglycerol O-acyltransferase synthesizes triacylglycerol from diacylglycerol and a fatty acyl-CoA.

## Reactions among these elements
1. Dihydroxyacetone phosphate + NADH => Glycerol 3-phosphate + NAD; catalysed by Glycerol-3-phosphate dehydrogenase [NAD(+)], cytoplasmic
2. Erucoyl-CoA + Glycerol 3-phosphate => Coenzyme A + LysoPA(22:1(13Z)/0:0); catalysed by Glycerol-3-phosphate acyltransferase (Gpat2)
3. LysoPA(22:1(13Z)/0:0) + Gondoyl-CoA => Coenzyme A + PA(22:1(13Z)/20:1(11Z)); catalysed by 1-Acyl-sn-glycerol-3-phosphate acyltransferase
4. PA(22:1(13Z)/20:1(11Z)) + Water => DG(22:1(13Z)/20:1(11Z)/0:0) + Phosphate; catalysed by Phosphatidate phosphatase
5. DG(22:1(13Z)/20:1(11Z)/0:0) + Arachidonyl-CoA => TG(22:1(13Z)/20:1(11Z)/20:4(5Z,8Z,11Z,14Z)) + Coenzyme A; catalysed by Diacylglycerol O-acyltransferase

## Proteins
Glycerol-3-phosphate dehydrogenase [NAD(+)], cytoplasmic (Gpd1, Q5I0F4)

## Metabolites
Arachidonyl-CoA; Coenzyme A; DG(22:1(13Z)/20:1(11Z)/0:0); Dihydroxyacetone phosphate; Erucoyl-CoA; Glycerol 3-phosphate; Gondoyl-CoA; Hydrogen Ion; LysoPA(22:1(13Z)/0:0); NAD; NADH; PA(22:1(13Z)/20:1(11Z)); Phosphate; TG(22:1(13Z)/20:1(11Z)/20:4(5Z,8Z,11Z,14Z)); Water